Metabolism of xenobiotics by cytochrome P450 in Gardnerella vaginalis
Subsystem of 2702.476 (emmamglass/bacterialvaginosis_interactions), a genome-scale metabolic model of Gardnerella vaginalis. It holds 20 reactions and 2 genes.
The model file names no subsystems; reactions are grouped by the subsystem or pathway that their identifiers have in BiGG, VMH, KEGG or MetaCyc, so a group may be only a fragment of its pathway.
Identifiers like gvg:HMPREF0421_20841 are KEGG genes, often of other species, which seem to stand in for this genome's matching genes.

1. Trichloroethanol:NAD+ oxidoreductase, EC 1.1.1.1
   Chloral hydrate + NADH + H+ <=> Trichloroethanol + H2O + NAD  (cytosol)
   Genes: gvg:HMPREF0421_20841

2. glutathione-S-transferase, EC 2.5.1.18
   2,3-Epoxyaflatoxin B1 + GSH <=> Aflatoxin B1exo-8,9-epoxide-GSH  (cytosol)
   Genes: abs:AZOBR_p1130155

3. 1,1-Dichloroethylene-Epoxide:Glutathione S-(Chloroepoxyethyl)Transferase [2-(S-Glutathionyl)Acetyl-Chloride-Forming], EC 2.5.1.18
   2,2-Dichlorooxirane + GSH <=> 2-(S-Glutathionyl)acetyl chloride + H+ + Cl-  (cytosol)
   Genes: abs:AZOBR_p1130155

4. Trichloroethene:Glutathione S-(1,2-Dichlorovinyl)Transferase, EC 2.5.1.18
   TCE + GSH <=> DCVG + H+ + Cl-  (cytosol)
   Genes: abs:AZOBR_p1130155

5. 2-(S-Glutathionyl)Acetyl-Chloride:Glutathione 2-(S-Glutathionyl)Acetyltransferase, EC 2.5.1.18
   GSH + 2-(S-Glutathionyl)acetyl chloride <=> 2-(S-Glutathionyl)acetyl glutathione + H+ + Cl-  (cytosol)
   Genes: abs:AZOBR_p1130155

6. Chloroacetyl-Chloride:Glutathione S-Chloroacetyltransferase, EC 2.5.1.18
   Chloroacetyl chloride + GSH <=> S-(2-Chloroacetyl)glutathione + H+ + Cl-  (cytosol)
   Genes: abs:AZOBR_p1130155

7. 1-Nitro-5-Hydroxy-6-Glutathionyl-5,6-Dihydronaphthalene Glutathione-Lyase (Epoxide-Forming), EC 2.5.1.18
   1-Nitronaphthalene-5,6-oxide + GSH <=> 1-Nitro-5-hydroxy-6-glutathionyl-5,6-dihydronaphthalene  (cytosol)
   Genes: abs:AZOBR_p1130155

8. 1-Nitro-7-Hydroxy-8-Glutathionyl-7,8-Dihydronaphthalene Glutathione-Lyase (Epoxide-Forming), EC 2.5.1.18
   1-Nitronaphthalene-7,8-oxide + GSH <=> 1-Nitro-7-hydroxy-8-glutathionyl-7,8-dihydronaphthalene  (cytosol)
   Genes: abs:AZOBR_p1130155

9. 2,3-Dihydro-2-S-Glutathionyl-3-Hydroxy Bromobenzene Glutathione-Lyase (Epoxide-Forming), EC 2.5.1.18
   Bromobenzene-2,3-oxide + GSH <=> 2,3-Dihydro-2-S-glutathionyl-3-hydroxy bromobenzene  (cytosol)
   Genes: abs:AZOBR_p1130155

10. 7,8-dihydro-7-hydroxy-8-S-glutathionyl-benzo[a]pyrene hydrolase, EC 2.5.1.18
   Benzo[a]pyrene-cis-7,8-dihydrodiol + GSH <=> 7,8-Dihydro-7-hydroxy-8-S-glutathionyl-benzo[a]pyrene + H2O  (cytosol)
   Genes: abs:AZOBR_p1130155

11. (1S)-Hydroxy-(2S)-Glutathionyl-1,2-Dihydronaphthalene Glutathione-Lyase (Epoxide-Forming), EC 2.5.1.18
   (1S,2R)-Naphthalene epoxide + GSH <=> (1S)-Hydroxy-(2S)-glutathionyl-1,2-dihydronaphthalene  (cytosol)
   Genes: abs:AZOBR_p1130155

12. S-(2,2-Dichloro-1-Hydroxy)Ethyl-Glutathione 2,2-Dichloroacetaldehyde-Lyase (Glutathione-Forming), EC 2.5.1.18
   2,2-Dichloroacetaldehyde + GSH <=> S-(2,2-Dichloro-1-hydroxy)ethyl glutathione  (cytosol)
   Genes: abs:AZOBR_p1130155

13. 4,5-Dihydro-4-Hydroxy-5-S-Glutathionyl-Benzo[A]Pyrene Glutathione-Lyase (Epoxide-Forming), EC 2.5.1.18
   Benzo[a]pyrene-4,5-oxide + GSH <=> 4,5-Dihydro-4-hydroxy-5-S-glutathionyl-benzo[a]pyrene  (cytosol)
   Genes: abs:AZOBR_p1130155

14. 2-Bromoacetaldehyde:Glutathione S-(Formylmethyl)Transferase, EC 2.5.1.18
   2-Bromoacetaldehyde + GSH <=> HBr + S-(Formylmethyl)glutathione + H+  (cytosol)
   Genes: abs:AZOBR_p1130155

15. 1,2-Dibromoethane:Glutathione Ethylenetransferase, EC 2.5.1.18
   1,2-Dibromoethane + GSH <=> Glutathione episulfonium ion + H+ + 2 HBr  (cytosol)
   Genes: abs:AZOBR_p1130155

16. (1R)-Glutathionyl-(2R)-Hydroxy-1,2-Dihydronaphthalene Glutathione-Lyase (Epoxide-Forming), EC 2.5.1.18
   GSH + (1S,2R)-Naphthalene epoxide <=> (1R)-Glutathionyl-(2R)-hydroxy-1,2-dihydronaphthalene  (cytosol)
   Genes: abs:AZOBR_p1130155

17. 3,4-Dihydro-3-Hydroxy-4-S-Glutathionyl Bromobenzene Glutathione-Lyase (Epoxide-Forming), EC 2.5.1.18
   Bromobenzene-3,4-oxide + GSH <=> 3,4-Dihydro-3-hydroxy-4-S-glutathionyl bromobenzene  (cytosol)
   Genes: abs:AZOBR_p1130155

18. 1-Nitro-5-Glutathionyl-6-Hydroxy-5,6-Dihydronaphthalene Glutathione-Lyase (Epoxide-Forming), EC 2.5.1.18
   GSH + 1-Nitronaphthalene-5,6-oxide <=> 1-Nitro-5-glutathionyl-6-hydroxy-5,6-dihydronaphthalene  (cytosol)
   Genes: abs:AZOBR_p1130155

19. (1R)-Hydroxy-(2R)-Glutathionyl-1,2-Dihydronaphthalene Glutathione-Lyase (Epoxide-Forming), EC 2.5.1.18
   (1R,2S)-Naphthalene epoxide + GSH <=> (1R)-Hydroxy-(2R)-glutathionyl-1,2-dihydronaphthalene  (cytosol)
   Genes: abs:AZOBR_p1130155

20. 1-Nitro-7-Glutathionyl-8-Hydroxy-7,8-Dihydronaphthalene Glutathione-Lyase (Epoxide-Forming), EC 2.5.1.18
   GSH + 1-Nitronaphthalene-7,8-oxide <=> 1-Nitro-7-glutathionyl-8-hydroxy-7,8-dihydronaphthalene  (cytosol)
   Genes: abs:AZOBR_p1130155